One subsystem of AGORA2 Escherichia coli DEC11D, a genome-scale metabolic model of Escherichia coli DEC11D, version 2.01: 9 reactions and 10 genes.

1. Ferrochelatase, Cytosol
   Fe2+ + Protoporphyrin -> 2 H+ + Protoheme  (cytosol)
   Genes: BE97_RS20335

2. Heme O synthase, EC 2.5.1.-
   Farnesyl diphosphate + H2O + Protoheme -> Heme O + Diphosphate  (cytosol)
   Genes: BE97_RS20565

3. glutamate-1-semialdehyde aminotransferase, EC 5.4.3.8
   L-Glutamate 1-semialdehyde <-> 5-Amino-4-oxopentanoate  (cytosol)
   Genes: BE97_RS21925

4. Porphobilinogen Synthase, EC 4.2.1.24
   2 5-Amino-4-oxopentanoate -> 2 H2O + H+ + Porphobilinogen  (cytosol)
   Genes: BE97_RS20860

5. Hydroxymethylbilane Synthase, EC 2.5.1.61, 4.3.1.8
   H2O + 4 Porphobilinogen -> Hydroxymethylbilane + 4 Ammonium  (cytosol)
   Genes: BE97_RS03040

6. Uroporphyrinogen-Iii Synthase, EC 4.2.1.75
   Hydroxymethylbilane -> H2O + Uroporphyrinogen III  (cytosol)
   Genes: BE97_RS03045 or (WP_001275861.1 or BE97_RS21015)

7. Uroporphyrinogen Decarboxylase (Uroporphyrinogen Iii), EC 4.1.1.37
   4 H+ + Uroporphyrinogen III -> 4 CO2 + Coproporphyrinogen III  (cytosol)
   Genes: BE97_RS01880

8. Coproporphyrinogen Oxidase (O2 Required), EC 1.3.3.3
   Coproporphyrinogen III + 2 H+ + O2 -> 2 CO2 + 2 H2O + Protoporphyrinogen IX  (cytosol)
   Genes: BE97_RS10180

9. uroporphyrinogen decarboxylase (uroporphyrinogen I), EC 4.1.1.37
   UroporphyrinogenI + 4 H+ -> 4 CO2 + Coproporphyrinogen I  (cytosol)
   Genes: BE97_RS01880

Subsystem: Heme synthesis